Path2Models BMID000000141301: Streptomycin biosynthesis
Organism: Deinococcus proteolyticus (strain ATCC 35074 / DSM 20540 / JCM 6276 / NBRC 101906 / NCIMB 13154 / VKM Ac-1939 / CCM 2703)
4 reactions and 5 genes.
The model assigns no subsystems; reactions are grouped by the KEGG pathway of their KEGG reaction, so a group may be only a fragment of its pathway. Arrows are two-way because the pipeline did not curate directions.

reaction | equation | compartment | EC | gene rule | PMID
MNXR31449_i: dTTP:alpha-D-glucose-1-phosphate thymidylyltransferase | H(+) + diphosphate(3-) + dTDP-alpha-D-glucose <=> H(+) + dTTP(3-) + alpha-D-glucose 1-phosphate(2-) | intracellular | 2.7.7.24, 2.7.7.33 | Deipr_0047 or MetaCyc_GCFA_52_MONOMER | -
MNXR53829_i: alpha-D-Glucose 1-phosphate 1,6-phosphomutase | beta-D-glucose 6-phosphate(2-) <=> alpha-D-glucose 1-phosphate(2-) | intracellular | 5.4.2.2, 5.4.2.5 | Deipr_1398 | -
MNXR60386_i: 1D-myo-inositol-3-phosphate lyase (isomerizing) | beta-D-glucose 6-phosphate(2-) <=> 1D-myo-inositol 3-phosphate(2-) | intracellular | 5.5.1.4 | - | -
MNXR3546_i: 1D-myo-Inositol 3-phosphate phosphohydrolase | H2O + 1D-myo-inositol 3-phosphate(2-) <=> myo-inositol + phosphate | intracellular | 3.1.3.25 | Deipr_0977 or MetaCyc_GCFA_1005_MONOMER | -

Genes: Deipr_0977, MetaCyc_GCFA_1005_MONOMER, Deipr_0047, MetaCyc_GCFA_52_MONOMER, Deipr_1398